Pathway: Carbon metabolism - Providencia stuartii MRSN 2154
KEGG pathway psi01200
Organism: Providencia stuartii MRSN 2154 (Prokaryotes > Bacteria > Enterobacteria > Providencia)
Genes are placed on KEGG's reference pathway by orthology. The organism may not use every step.
Class: Pathway map

Pentose phosphate pathway (Pentose phosphate cycle) (module M00004, complete in this genome):
1. beta-D-Glucose 6-phosphate => D-Glucono-1,5-lactone 6-phosphate. beta-D-Glucose 6-phosphate + NADP+ <=> D-Glucono-1,5-lactone 6-phosphate + NADPH + H+ (R02736, EC 1.1.1.363, 1.1.1.49). Catalysed by glucose-6-phosphate 1-dehydrogenase: S70_09620, S70_20340. Alternatively: beta-D-Glucose 6-phosphate + NAD+ <=> D-Glucono-1,5-lactone 6-phosphate + NADH + H+ (R10907, EC 1.1.1.363). Catalysed by glucose-6-phosphate 1-dehydrogenase: S70_09620, S70_20340.
2. D-Glucono-1,5-lactone 6-phosphate => 6-Phospho-D-gluconate. D-Glucono-1,5-lactone 6-phosphate + H2O <=> 6-Phospho-D-gluconate (R02035, EC 3.1.1.31). Catalysed by 6-phosphogluconolactonase: S70_05435, S70_15915.
3. 6-Phospho-D-gluconate => D-Ribulose 5-phosphate. 6-Phospho-D-gluconate + NADP+ <=> D-Ribulose 5-phosphate + CO2 + NADPH + H+ (R01528, EC 1.1.1.44). Catalysed by 6-phosphogluconate dehydrogenase: S70_09625, S70_16280. Alternatively: 6-Phospho-D-gluconate + NAD+ <=> D-Ribulose 5-phosphate + CO2 + NADH + H+ (R10221, EC 1.1.1.343). Catalysed by 6-phosphogluconate dehydrogenase: S70_09625, S70_16280.
4. D-Ribulose 5-phosphate <=> D-Xylulose 5-phosphate (R01529, EC 5.1.3.1). Catalysed by ribulose-phosphate 3-epimerase: S70_10100.
5. From the product of step 3: D-Ribulose 5-phosphate <=> D-Ribose 5-phosphate. D-Ribose 5-phosphate <=> D-Ribulose 5-phosphate (R01056, EC 5.3.1.6). Catalysed by ribose 5-phosphate isomerase A: S70_03645; ribose 5-phosphate isomerase B: S70_13245.
6. D-Ribose 5-phosphate + D-Xylulose 5-phosphate <=> Sedoheptulose 7-phosphate + D-Glyceraldehyde 3-phosphate. Sedoheptulose 7-phosphate + D-Glyceraldehyde 3-phosphate <=> D-Ribose 5-phosphate + D-Xylulose 5-phosphate (R01641, EC 2.2.1.1). Catalysed by transketolase: S70_06610, S70_13240.
7. Sedoheptulose 7-phosphate + D-Glyceraldehyde 3-phosphate <=> D-Erythrose 4-phosphate + D-Fructose 6-phosphate (R08575, EC 2.2.1.2). Catalysed by transaldolase: S70_07255.
8. D-Erythrose 4-phosphate + D-Xylulose 5-phosphate <=> D-Fructose 6-phosphate + D-Glyceraldehyde 3-phosphate. D-Fructose 6-phosphate + D-Glyceraldehyde 3-phosphate <=> D-Erythrose 4-phosphate + D-Xylulose 5-phosphate (R01067, EC 2.2.1.1). Catalysed by transketolase: S70_06610, S70_13240.
9. D-Fructose 6-phosphate <=> alpha-D-Glucose 6-phosphate. alpha-D-Glucose 6-phosphate <=> D-Fructose 6-phosphate (R13199, EC 5.3.1.9). Catalysed by glucose-6-phosphate isomerase: pgi (S70_08400).
10. alpha-D-Glucose 6-phosphate <=> beta-D-Glucose 6-phosphate (R02739, EC 5.3.1.9). Catalysed by glucose-6-phosphate isomerase: pgi.

Glycolysis (Embden-Meyerhof pathway), glucose => pyruvate (module M00001, complete in this genome):
1. alpha-D-Glucose => alpha-D-Glucose 6-phosphate. Polyphosphate + alpha-D-Glucose <=> Polyphosphate + alpha-D-Glucose 6-phosphate (R02189, EC 2.7.1.63). Catalysed by polyphosphate glucokinase: S70_09630.
2. alpha-D-Glucose 6-phosphate <=> D-Fructose 6-phosphate. Reaction R13199 (pgi), as in step 9 of module M00004.
3. D-Fructose 6-phosphate => D-Fructose 1,6-bisphosphate. ATP + D-Fructose 6-phosphate <=> ADP + D-Fructose 1,6-bisphosphate (R00756, EC 2.7.1.11). Catalysed by 6-phosphofructokinase 1: S70_11025.
4. D-Fructose 1,6-bisphosphate <=> Glycerone phosphate + D-Glyceraldehyde 3-phosphate (R01068, EC 4.1.2.13). Catalysed by fructose-bisphosphate aldolase, class II: S70_06595; fructose-bisphosphate aldolase, class I: S70_01295.
5. Glycerone phosphate <=> D-Glyceraldehyde 3-phosphate. D-Glyceraldehyde 3-phosphate <=> Glycerone phosphate (R01015, EC 5.3.1.1). Catalysed by triosephosphate isomerase (TIM): S70_11055.
6. D-Glyceraldehyde 3-phosphate <=> 3-Phospho-D-glyceroyl phosphate. D-Glyceraldehyde 3-phosphate + Orthophosphate + NAD+ <=> 3-Phospho-D-glyceroyl phosphate + NADH + H+ (R01061, EC 1.2.1.12). Catalysed by glyceraldehyde 3-phosphate dehydrogenase (phosphorylating): S70_00740.
7. 3-Phospho-D-glyceroyl phosphate <=> 3-Phospho-D-glycerate. ATP + 3-Phospho-D-glycerate <=> ADP + 3-Phospho-D-glyceroyl phosphate (R01512, EC 2.7.2.3). Catalysed by phosphoglycerate kinase: pgk (S70_06600).
8. 3-Phospho-D-glycerate <=> 2-Phospho-D-glycerate. 2-Phospho-D-glycerate <=> 3-Phospho-D-glycerate (R01518, EC 5.4.2.11). Catalysed by 2,3-bisphosphoglycerate-dependent phosphoglycerate mutase: gpmA (S70_15870); 2,3-bisphosphoglycerate-dependent phosphoglycerate mutase: S70_07315.
9. 2-Phospho-D-glycerate <=> Phosphoenolpyruvate. 2-Phospho-D-glycerate <=> Phosphoenolpyruvate + H2O (R00658, EC 4.2.1.11). Catalysed by enolase 1/2/3: eno (S70_05010).
10. Phosphoenolpyruvate => Pyruvate. ATP + Pyruvate <=> ADP + Phosphoenolpyruvate (R00200, EC 2.7.1.40). Catalysed by pyruvate kinase: S70_19535, S70_20325.

Citrate cycle (TCA cycle, Krebs cycle) (module M00009, complete in this genome):
1. Acetyl-CoA + Oxaloacetate <=> Citrate. Citrate + CoA <=> Acetyl-CoA + H2O + Oxaloacetate (R00351, EC 2.3.3.1, 2.3.3.5). Catalysed by citrate synthase: gltA (S70_15735); 2-methylcitrate synthase: S70_03425.
2. Citrate => Isocitrate. Citrate <=> cis-Aconitate + H2O (R01325, EC 4.2.1.3). Catalysed by aconitate hydratase 2 / 2-methylisocitrate dehydratase: S70_03740; aconitate hydratase A / 2-methylisocitrate dehydratase: S70_00450. Then: Isocitrate <=> cis-Aconitate + H2O (R01900, EC 4.2.1.3). Catalysed by aconitate hydratase 2 / 2-methylisocitrate dehydratase: S70_03740; aconitate hydratase A / 2-methylisocitrate dehydratase: S70_00450. Alternatively: Citrate <=> Isocitrate (R01324, EC 4.2.1.3). Catalysed by aconitate hydratase 2 / 2-methylisocitrate dehydratase: S70_03740; aconitate hydratase A / 2-methylisocitrate dehydratase: S70_00450.
3. Isocitrate => 2-Oxoglutarate. Isocitrate + NADP+ <=> Oxalosuccinate + NADPH + H+ (R01899, EC 1.1.1.42). Catalysed by isocitrate dehydrogenase: S70_01440. Then: Oxalosuccinate <=> 2-Oxoglutarate + CO2 (R00268, EC 1.1.1.42). Catalysed by isocitrate dehydrogenase: S70_01440. Alternatively: Isocitrate + NADP+ <=> 2-Oxoglutarate + CO2 + NADPH + H+ (R00267, EC 1.1.1.42). Catalysed by isocitrate dehydrogenase: S70_01440.
4. 2-Oxoglutarate + Enzyme N6-(lipoyl)lysine => [Dihydrolipoyllysine-residue succinyltransferase] S-succinyldihydrolipoyllysine. 2-Oxoglutarate + Thiamin diphosphate <=> 3-Carboxy-1-hydroxypropyl-ThPP + CO2 (R00621, EC 1.2.4.2). Catalysed by 2-oxoglutarate dehydrogenase E1 component: sucA (S70_15760). Then: 3-Carboxy-1-hydroxypropyl-ThPP + Enzyme N6-(lipoyl)lysine <=> [Dihydrolipoyllysine-residue succinyltransferase] S-succinyldihydrolipoyllysine + Thiamin diphosphate (R03316, EC 1.2.4.2). Catalysed by 2-oxoglutarate dehydrogenase E1 component: sucA. Alternatively: 2-Oxoglutarate + Enzyme N6-(lipoyl)lysine <=> [Dihydrolipoyllysine-residue succinyltransferase] S-succinyldihydrolipoyllysine + CO2 (R01700, EC 1.2.4.2). Catalysed by 2-oxoglutarate dehydrogenase E1 component: sucA.
5. [Dihydrolipoyllysine-residue succinyltransferase] S-succinyldihydrolipoyllysine => Succinyl-CoA + Enzyme N6-(dihydrolipoyl)lysine. Succinyl-CoA + Enzyme N6-(dihydrolipoyl)lysine <=> CoA + [Dihydrolipoyllysine-residue succinyltransferase] S-succinyldihydrolipoyllysine (R02570, EC 2.3.1.61). Catalysed by 2-oxoglutarate dehydrogenase E2 component (dihydrolipoamide succinyltransferase): S70_15765.
6. Enzyme N6-(dihydrolipoyl)lysine => Enzyme N6-(lipoyl)lysine. Enzyme N6-(dihydrolipoyl)lysine + NAD+ <=> Enzyme N6-(lipoyl)lysine + NADH + H+ (R07618, EC 1.8.1.4). Catalysed by dihydrolipoyl dehydrogenase: S70_03750.
7. Succinyl-CoA <=> Succinate. ATP + Succinate + CoA <=> ADP + Orthophosphate + Succinyl-CoA (R00405, EC 6.2.1.5). Catalysed by succinyl-CoA synthetase alpha subunit: S70_15775; succinyl-CoA synthetase beta subunit: sucC (S70_15770).
8. Succinate <=> Fumarate. Quinone + Succinate <=> Hydroquinone + Fumarate (R02164, EC 1.3.5.1). Catalysed by succinate dehydrogenase flavoprotein subunit: sdhA (S70_15750); succinate dehydrogenase iron-sulfur subunit: sdhB (S70_15755); succinate dehydrogenase cytochrome b subunit: S70_15740; succinate dehydrogenase membrane anchor subunit: sdhD (S70_15745); succinate dehydrogenase flavoprotein subunit: S70_13580; succinate dehydrogenase iron-sulfur subunit: S70_13575; succinate dehydrogenase subunit C: S70_13570; succinate dehydrogenase subunit D: S70_13565.
9. Fumarate <=> (S)-Malate. (S)-Malate <=> Fumarate + H2O (R01082, EC 4.2.1.2). Catalysed by fumarate hydratase, class I: S70_12865; fumarate hydratase, class II: fumC (S70_00330), fumC (S70_01990).
10. (S)-Malate => Oxaloacetate. (S)-Malate + NAD+ <=> Oxaloacetate + NADH + H+ (R00342, EC 1.1.1.37). Catalysed by malate dehydrogenase: S70_12080. Alternatively: (S)-Malate + Quinone <=> Oxaloacetate + Hydroquinone (R00361, EC 1.1.5.4). Catalysed by malate dehydrogenase (quinone): S70_11990.

Methylcitrate cycle (module M00982, complete in this genome):
1. Oxaloacetate + Propanoyl-CoA <=> 2-Methylcitrate. 2-Methylcitrate + CoA <=> Propanoyl-CoA + Oxaloacetate + H2O (R00931, EC 2.3.3.5). Catalysed by 2-methylcitrate synthase: S70_03425.
2. 2-Methylcitrate => 2-Methyl-trans-aconitate. Reaction R11263. No gene is listed for this step.
3. 2-Methyl-trans-aconitate => (Z)-But-2-ene-1,2,3-tricarboxylate. Reaction R11264. No gene is listed for this step.
Alternative to steps 2-3: 2-Methylcitrate => (Z)-But-2-ene-1,2,3-tricarboxylate. 2-Methylcitrate <=> (Z)-But-2-ene-1,2,3-tricarboxylate + H2O (R04424, EC 4.2.1.79). Catalysed by 2-methylcitrate dehydratase: prpD (S70_03430).
4. (Z)-But-2-ene-1,2,3-tricarboxylate <=> (2S,3R)-3-Hydroxybutane-1,2,3-tricarboxylate. (2S,3R)-3-Hydroxybutane-1,2,3-tricarboxylate <=> (Z)-But-2-ene-1,2,3-tricarboxylate + H2O (R04425, EC 4.2.1.99). Catalysed by aconitate hydratase 2 / 2-methylisocitrate dehydratase: S70_03740; aconitate hydratase A / 2-methylisocitrate dehydratase: S70_00450.
5. (2S,3R)-3-Hydroxybutane-1,2,3-tricarboxylate <=> Succinate. (2S,3R)-3-Hydroxybutane-1,2,3-tricarboxylate <=> Pyruvate + Succinate (R00409, EC 4.1.3.30). Catalysed by isocitrate/methylisocitrate lyase: S70_08470; methylisocitrate lyase: prpB (S70_03420).
6. Succinate <=> Fumarate. Reaction R02164 (sdhA, sdhB, S70_15740, sdhD, S70_13580, S70_13575, S70_13570, S70_13565), as in step 8 of module M00009.
7. Fumarate <=> (S)-Malate. Reaction R01082 (S70_12865, fumC), as in step 9 of module M00009.
8. (S)-Malate => Oxaloacetate. Reaction R00342 (S70_12080), as in step 10 of module M00009. Alternatively: Reaction R00361 (S70_11990), as in step 10 of module M00009.

Glyoxylate cycle (module M00012, complete in this genome):
1. Acetyl-CoA + Oxaloacetate <=> Citrate. Reaction R00351 (gltA, S70_03425), as in step 1 of module M00009.
2. Citrate => cis-Aconitate. Reaction R01325 (S70_03740, S70_00450), as in step 2 of module M00009.
3. cis-Aconitate => Isocitrate. Reaction R01900 (S70_03740, S70_00450), as in step 2 of module M00009.
4. Isocitrate => Glyoxylate. Isocitrate <=> Succinate + Glyoxylate (R00479, EC 4.1.3.1). Catalysed by isocitrate/methylisocitrate lyase: S70_08470.
5. Acetyl-CoA + Glyoxylate <=> (S)-Malate. (S)-Malate + CoA <=> Acetyl-CoA + H2O + Glyoxylate (R00472, EC 2.3.3.9). Catalysed by malate synthase: S70_08475.
6. (S)-Malate <=> Oxaloacetate. Reaction R00342 (S70_12080), as in step 10 of module M00009.

Entner-Doudoroff pathway, glucose-6P => glyceraldehyde-3P + pyruvate (module M00008, complete in this genome):
1. beta-D-Glucose 6-phosphate => D-Glucono-1,5-lactone 6-phosphate. Reaction R02736 (S70_09620, S70_20340), as in step 1 of module M00004.
2. D-Glucono-1,5-lactone 6-phosphate => 6-Phospho-D-gluconate. Reaction R02035 (S70_05435, S70_15915), as in step 2 of module M00004.
3. 6-Phospho-D-gluconate => 2-Dehydro-3-deoxy-6-phospho-D-gluconate. 6-Phospho-D-gluconate <=> 2-Dehydro-3-deoxy-6-phospho-D-gluconate + H2O (R02036, EC 4.2.1.12). Catalysed by phosphogluconate dehydratase: S70_08455.
4. 2-Dehydro-3-deoxy-6-phospho-D-gluconate <=> D-Glyceraldehyde 3-phosphate + Pyruvate (R05605, EC 4.1.2.14). Catalysed by 2-dehydro-3-deoxyphosphogluconate aldolase / (4S)-4-hydroxy-2-oxoglutarate aldolase: S70_08460, S70_18445.

Glycine cleavage system (module M00621, complete in this genome):
1. Glycine + Lipoylprotein <=> [Protein]-S8-aminomethyldihydrolipoyllysine + CO2 (R03425, EC 1.4.4.2). Catalysed by glycine cleavage system P protein (glycine dehydrogenase): S70_03590.
2. [Protein]-S8-aminomethyldihydrolipoyllysine + Tetrahydrofolate <=> Dihydrolipoylprotein + 5,10-Methylenetetrahydrofolate + Ammonia (R04125, EC 2.1.2.10). Catalysed by glycine cleavage system T protein (aminomethyltransferase): gcvT (S70_03600).
3. Dihydrolipoylprotein => Lipoylprotein. Dihydrolipoylprotein + NAD+ <=> Lipoylprotein + NADH + H+ (R03815, EC 1.8.1.4). Catalysed by dihydrolipoyl dehydrogenase: S70_03750.
4. From the substrate of step 2: Glycine + Tetrahydrofolate => Ammonia + 5,10-Methylenetetrahydrofolate. Glycine + Tetrahydrofolate + NAD+ <=> 5,10-Methylenetetrahydrofolate + Ammonia + CO2 + NADH + H+ (R01221, EC 1.4.1.27). Catalysed by glycine cleavage system P protein (glycine dehydrogenase): S70_03590; dihydrolipoyl dehydrogenase: S70_03750; glycine cleavage system T protein (aminomethyltransferase): gcvT; glycine cleavage system H protein: S70_03595.

Serine biosynthesis, glycerate-3P => serine (module M00020, complete in this genome):
1. 3-Phospho-D-glycerate => 3-Phosphonooxypyruvate. 3-Phospho-D-glycerate + NAD+ <=> 3-Phosphonooxypyruvate + NADH + H+ (R01513, EC 1.1.1.95). Catalysed by D-3-phosphoglycerate dehydrogenase / 2-oxoglutarate reductase: S70_03635, S70_09970.
2. 3-Phosphonooxypyruvate => O-Phospho-L-serine. O-Phospho-L-serine + 2-Oxoglutarate <=> 3-Phosphonooxypyruvate + L-Glutamate (R04173, EC 2.6.1.52). Catalysed by phosphoserine aminotransferase: S70_17110.
3. O-Phospho-L-serine => L-Serine. O-Phospho-L-serine + H2O <=> L-Serine + Orthophosphate (R00582, EC 3.1.3.3). Catalysed by phosphoserine phosphatase: serB (S70_07360).

Cysteine biosynthesis, serine => cysteine (module M00021, complete in this genome):
1. L-Serine => O-Acetyl-L-serine. L-Serine + Acetyl-CoA <=> O-Acetyl-L-serine + CoA (R00586, EC 2.3.1.30). Catalysed by serine O-acetyltransferase: cysE (S70_10900).
2. O-Acetyl-L-serine + Hydrogen sulfide => L-Cysteine. O-Acetyl-L-serine + Hydrogen sulfide <=> L-Cysteine + Acetate (R00897, EC 2.5.1.47). Catalysed by cysteine synthase: S70_02825.

Phosphate acetyltransferase-acetate kinase pathway, acetyl-CoA => acetate (module M00579, complete in this genome):
1. Acetyl-CoA <=> Acetyl phosphate. Acetyl-CoA + Orthophosphate <=> CoA + Acetyl phosphate (R00230, EC 2.3.1.8). Catalysed by phosphate acetyltransferase: S70_02450.
2. Acetyl phosphate <=> Acetate. ATP + Acetate <=> ADP + Acetyl phosphate (R00315, EC 2.7.2.1). Catalysed by acetate kinase: S70_02445.

Reductive pentose phosphate cycle (Calvin cycle) (module M00165, partly present):
1. CO2 + D-Ribulose 1,5-bisphosphate => 3-Phospho-D-glycerate. Reaction R00024. No gene is listed for this step.
2. 3-Phospho-D-glycerate <=> 3-Phospho-D-glyceroyl phosphate. Reaction R01512 (pgk), as in step 7 of module M00001.
3. 3-Phospho-D-glyceroyl phosphate <=> D-Glyceraldehyde 3-phosphate. Reaction R01061 (S70_00740), as in step 6 of module M00001.
4. D-Glyceraldehyde 3-phosphate <=> Glycerone phosphate. Reaction R01015 (S70_11055), as in step 5 of module M00001.
5. D-Glyceraldehyde 3-phosphate + Glycerone phosphate <=> D-Fructose 1,6-bisphosphate. Reaction R01068 (S70_06595, S70_01295), as in step 4 of module M00001.
6. D-Fructose 1,6-bisphosphate => D-Fructose 6-phosphate. D-Fructose 1,6-bisphosphate + H2O <=> D-Fructose 6-phosphate + Orthophosphate (R00762, EC 3.1.3.11). Catalysed by fructose-1,6-bisphosphatase II: glpX (S70_18600); fructose-1,6-bisphosphatase I: S70_12060.
7. D-Fructose 6-phosphate + D-Glyceraldehyde 3-phosphate <=> D-Erythrose 4-phosphate + D-Xylulose 5-phosphate. Reaction R01067 (S70_06610, S70_13240), as in step 8 of module M00004.
8. D-Erythrose 4-phosphate + Glycerone phosphate => Sedoheptulose 1,7-bisphosphate. Sedoheptulose 1,7-bisphosphate <=> Glycerone phosphate + D-Erythrose 4-phosphate (R01829, EC 4.1.2.13). Catalysed by fructose-bisphosphate aldolase, class II: S70_06595; fructose-bisphosphate aldolase, class I: S70_01295.
9. From the product of step 7: D-Erythrose 4-phosphate + D-Fructose 6-phosphate <=> Sedoheptulose 7-phosphate + D-Glyceraldehyde 3-phosphate. Reaction R08575 (S70_07255), as in step 7 of module M00004.
10. From the product of step 8: Sedoheptulose 1,7-bisphosphate => Sedoheptulose 7-phosphate. Reaction R01845. No gene is listed for this step.
11. Sedoheptulose 7-phosphate + D-Glyceraldehyde 3-phosphate <=> D-Ribose 5-phosphate + D-Xylulose 5-phosphate. Reaction R01641 (S70_06610, S70_13240), as in step 6 of module M00004.
12. D-Ribose 5-phosphate <=> D-Ribulose 5-phosphate. Reaction R01056 (S70_03645, S70_13245), as in step 5 of module M00004.
13. From the product of step 11: D-Xylulose 5-phosphate <=> D-Ribulose 5-phosphate. Reaction R01529 (S70_10100), as in step 4 of module M00004.
14. D-Ribulose 5-phosphate => D-Ribulose 1,5-bisphosphate. ATP + D-Ribulose 5-phosphate <=> ADP + D-Ribulose 1,5-bisphosphate (R01523, EC 2.7.1.19). Catalysed by phosphoribulokinase: S70_08760.

C4-dicarboxylic acid cycle, phosphoenolpyruvate carboxykinase type (module M00170, partly present):
1. Phosphoenolpyruvate => Oxaloacetate. Orthophosphate + Oxaloacetate <=> H2O + Phosphoenolpyruvate + CO2 (R00345, EC 4.1.1.31). Catalysed by phosphoenolpyruvate carboxylase: S70_11215.
2. Oxaloacetate <=> L-Aspartate. Reaction R00355. No gene is listed for this step.
3. L-Aspartate <=> Oxaloacetate. Reaction R00355. No gene is listed for this step.
4. Oxaloacetate => Phosphoenolpyruvate. ATP + Oxaloacetate <=> ADP + Phosphoenolpyruvate + CO2 (R00341, EC 4.1.1.49). Catalysed by phosphoenolpyruvate carboxykinase (ATP): S70_10030.

Further reactions:
Acetyl-CoA => Malonyl-CoA. ATP + Acetyl-CoA + HCO3- <=> ADP + Orthophosphate + Malonyl-CoA (R00742, EC 6.4.1.2). Catalysed by acetyl-CoA carboxylase, biotin carboxylase subunit: S70_13930; acetyl-CoA carboxylase carboxyl transferase subunit alpha: S70_15100, S70_20720; acetyl-CoA carboxylase carboxyl transferase subunit beta: S70_02525; acetyl-CoA carboxylase biotin carboxyl carrier protein: S70_13935; acetyl-CoA/propionyl-CoA/long-chain acyl-CoA carboxylase, biotin carboxylase, biotin carboxyl carrier protein: S70_02000.
3-Hydroxypropionyl-CoA => Propenoyl-CoA. 3-Hydroxypropionyl-CoA <=> Propenoyl-CoA + H2O (R03045, EC 4.2.1.17). Catalysed by 3-hydroxyacyl-CoA dehydrogenase / enoyl-CoA hydratase / 3-hydroxybutyryl-CoA epimerase: fadJ (S70_02675); 3-hydroxyacyl-CoA dehydrogenase / enoyl-CoA hydratase / 3-hydroxybutyryl-CoA epimerase / enoyl-CoA isomerase: fadB (S70_07695).
Propanoyl-CoA => (S)-Methylmalonyl-CoA. ATP + Propanoyl-CoA + HCO3- <=> ADP + Orthophosphate + (S)-Methylmalonyl-CoA (R01859, EC 6.4.1.3). Catalysed by acetyl-CoA/propionyl-CoA/long-chain acyl-CoA carboxylase, biotin carboxylase, biotin carboxyl carrier protein: S70_02000.
Crotonoyl-CoA <=> (S)-3-Hydroxybutanoyl-CoA. (S)-3-Hydroxybutanoyl-CoA <=> Crotonoyl-CoA + H2O (R03026, EC 4.2.1.17). Catalysed by 3-hydroxyacyl-CoA dehydrogenase / enoyl-CoA hydratase / 3-hydroxybutyryl-CoA epimerase: fadJ; 3-hydroxyacyl-CoA dehydrogenase / enoyl-CoA hydratase / 3-hydroxybutyryl-CoA epimerase / enoyl-CoA isomerase: fadB.
(S)-3-Hydroxybutanoyl-CoA <=> Acetoacetyl-CoA. (S)-3-Hydroxybutanoyl-CoA + NAD+ <=> Acetoacetyl-CoA + NADH + H+ (R01975, EC 1.1.1.35). Catalysed by 3-hydroxyacyl-CoA dehydrogenase / enoyl-CoA hydratase / 3-hydroxybutyryl-CoA epimerase: fadJ; 3-hydroxyacyl-CoA dehydrogenase / enoyl-CoA hydratase / 3-hydroxybutyryl-CoA epimerase / enoyl-CoA isomerase: fadB.
Pyruvate => Phosphoenolpyruvate. ATP + Pyruvate + H2O <=> AMP + Phosphoenolpyruvate + Orthophosphate (R00199, EC 2.7.9.2). Catalysed by pyruvate, water dikinase: S70_19470.
Hydrogen peroxide => Oxygen. 2 Hydrogen peroxide <=> Oxygen + 2 H2O (R00009, EC 1.11.1.6). Catalysed by catalase: S70_02295.
Glycine => L-Serine. 5,10-Methylenetetrahydrofolate + Glycine + H2O <=> Tetrahydrofolate + L-Serine (R00945, EC 2.1.2.1). Catalysed by glycine hydroxymethyltransferase: glyA (S70_03040).
(S)-Malate <=> Pyruvate. (S)-Malate + NAD+ <=> Pyruvate + CO2 + NADH + H+ (R00214, EC 1.1.1.38). Catalysed by malate dehydrogenase (oxaloacetate-decarboxylating): S70_16175.
Acetate => Acetyl-CoA. ATP + Acetate + CoA <=> AMP + Diphosphate + Acetyl-CoA (R00235, EC 6.2.1.1). Catalysed by acetyl-CoA synthetase: S70_10185.
10-Formyltetrahydrofolate => 5,10-Methenyltetrahydrofolate. 5,10-Methenyltetrahydrofolate + H2O <=> 10-Formyltetrahydrofolate + H+ (R01655, EC 3.5.4.9). Catalysed by methylenetetrahydrofolate dehydrogenase (NADP+) / methenyltetrahydrofolate cyclohydrolase: S70_04735.
5,10-Methenyltetrahydrofolate => 5,10-Methylenetetrahydrofolate. 5,10-Methylenetetrahydrofolate + NADP+ <=> 5,10-Methenyltetrahydrofolate + NADPH (R01220, EC 1.5.1.5). Catalysed by methylenetetrahydrofolate dehydrogenase (NADP+) / methenyltetrahydrofolate cyclohydrolase: S70_04735.
5,10-Methylenetetrahydrofolate => 5-Methyltetrahydrofolate. 5-Methyltetrahydrofolate + NAD+ <=> 5,10-Methylenetetrahydrofolate + NADH + H+ (R07168, EC 1.5.1.54). Catalysed by methylenetetrahydrofolate reductase (NADH): S70_07550, metF (S70_11230).
3-Oxopropanoate => Acetyl-CoA. 3-Oxopropanoate + CoA + NAD+ <=> Acetyl-CoA + CO2 + NADH + H+ (R00705, EC 1.2.1.18, 1.2.1.27). Catalysed by malonate-semialdehyde dehydrogenase (acetylating) / methylmalonate-semialdehyde dehydrogenase: S70_04180.
3-Oxopropanoate => Acetyl-CoA. 3-Oxopropanoate + CoA + NADP+ <=> Acetyl-CoA + CO2 + NADPH + H+ (R00706, EC 1.2.1.18). Catalysed by malonate-semialdehyde dehydrogenase (acetylating) / methylmalonate-semialdehyde dehydrogenase: S70_04180.
2-Dehydro-3-deoxy-D-gluconate => 2-Dehydro-3-deoxy-6-phospho-D-gluconate. ATP + 2-Dehydro-3-deoxy-D-gluconate <=> ADP + 2-Dehydro-3-deoxy-6-phospho-D-gluconate (R01541, EC 2.7.1.45). Catalysed by 2-dehydro-3-deoxygluconokinase: S70_18450.
(S)-Malate <=> Pyruvate + CO2. (S)-Malate + NADP+ <=> Pyruvate + CO2 + NADPH + H+ (R00216, EC 1.1.1.40). Catalysed by malate dehydrogenase (oxaloacetate-decarboxylating)(NADP+): S70_01070.
D-Ribose 5-phosphate <=> 5-Phospho-alpha-D-ribose 1-diphosphate. ATP + D-Ribose 5-phosphate <=> AMP + 5-Phospho-alpha-D-ribose 1-diphosphate (R01049, EC 2.7.6.1). Catalysed by ribose-phosphate pyrophosphokinase: S70_20050.
Pyruvate => Acetyl-CoA. Pyruvate + CoA + NAD+ <=> Acetyl-CoA + CO2 + NADH + H+ (R00209, EC 1.2.1.104). Catalysed by pyruvate dehydrogenase E1 component: aceE (S70_03760); dihydrolipoyl dehydrogenase: S70_03750; pyruvate dehydrogenase E2 component (dihydrolipoyllysine-residue acetyltransferase): aceF (S70_03755).
(S)-3-Hydroxybutanoyl-CoA <=> Acetoacetyl-CoA. (S)-3-Hydroxybutanoyl-CoA + NADP+ <=> Acetoacetyl-CoA + NADPH + H+ (R01976, EC 1.1.1.157). Catalysed by 3-hydroxybutyryl-CoA dehydrogenase: S70_09370.
2-Oxoglutarate => Succinyl-CoA. 2-Oxoglutarate + CoA + NAD+ <=> Succinyl-CoA + CO2 + NADH + H+ (R08549, EC 1.2.1.105). Catalysed by 2-oxoglutarate dehydrogenase E1 component: sucA; dihydrolipoyl dehydrogenase: S70_03750; 2-oxoglutarate dehydrogenase E2 component (dihydrolipoamide succinyltransferase): S70_15765.
alpha-D-Glucose 6-phosphate <=> beta-D-Fructose 6-phosphate (R02740, EC 5.3.1.9). Catalysed by glucose-6-phosphate isomerase: pgi.
L-Serine => Ammonia + Pyruvate. L-Serine <=> Pyruvate + Ammonia (R00220, EC 4.3.1.17, 4.3.1.19). Catalysed by L-serine dehydratase: S70_00900, S70_16380; threonine dehydratase: S70_11600.
Ammonia => Carbamoyl phosphate. ATP + Ammonia + HCO3- <=> ADP + Carbamoyl phosphate + H2O (R00150, EC 2.7.2.2). Catalysed by carbamate kinase: S70_09685.
Formate => CO2. Formate + NAD+ <=> H+ + CO2 + NADH (R00519, EC 1.17.1.9). Catalysed by formate dehydrogenase major subunit: S70_10550, S70_10555; formate dehydrogenase iron-sulfur subunit: S70_10560; formate dehydrogenase subunit gamma: S70_10565.
D-Gluconic acid => 6-Phospho-D-gluconate. ATP + D-Gluconic acid <=> ADP + 6-Phospho-D-gluconate (R01737, EC 2.7.1.12). Catalysed by gluconokinase: gntK (S70_08275).
Formaldehyde => Formate. S-Formylglutathione + H2O <=> Formate + Glutathione (R00527, EC 3.1.2.12). Catalysed by S-formylglutathione hydrolase: S70_20830.
Formaldehyde => Formate. S-(Hydroxymethyl)glutathione + NAD+ <=> S-Formylglutathione + NADH + H+ (R06983, EC 1.1.1.284). Catalysed by S-(hydroxymethyl)glutathione dehydrogenase / alcohol dehydrogenase: S70_20825.

Modules complete in this genome:
Serine biosynthesis, glycerate-3P => serine (M00020)
Cysteine biosynthesis, serine => cysteine (M00021)
Citrate cycle, first carbon oxidation, oxaloacetate => 2-oxoglutarate (M00010)
Citrate cycle, second carbon oxidation, 2-oxoglutarate => oxaloacetate (M00011)
Glyoxylate cycle (M00012)
Glycolysis, core module involving three-carbon compounds (M00002)
Pentose phosphate pathway (Pentose phosphate cycle) (M00004)
PRPP biosynthesis, ribose-5P => PRPP (M00005)
Pentose phosphate pathway, oxidative phase, glucose-6P => ribulose-5P (M00006)
Glycolysis (Embden-Meyerhof pathway), glucose => pyruvate (M00001)
Pentose phosphate pathway, non-oxidative phase, fructose-6P => ribose-5P (M00007)
Entner-Doudoroff pathway, glucose-6P => glyceraldehyde-3P + pyruvate (M00008)
Citrate cycle (TCA cycle, Krebs cycle) (M00009)
Glycine cleavage system (M00621)
Phosphate acetyltransferase-acetate kinase pathway, acetyl-CoA => acetate (M00579)
CAM (Crassulacean acid metabolism), dark (M00168)
Pyruvate oxidation, pyruvate => acetyl-CoA (M00307)
Methylcitrate cycle (M00982)
